One subsystem of Staphylococcus aureus subsp. aureus MSSA476 SEED model (ModelSEED/ProjectNotebooks), a genome-scale metabolic model of Staphylococcus aureus subsp. aureus MSSA476: 4 reactions and 5 genes.

- NAD + L-Homoserine <=> NADH + H+ + L-Aspartate4-semialdehyde in the cytosol. L-Homoserine:NAD+ oxidoreductase (EC 1.1.1.3), encoded by peg.1260.
- H2O + O-Phospho-L-homoserine => Phosphate + H+ + L-Threonine in the cytosol. O-Phospho-L-homoserine phospho-lyase (adding water) (EC 4.2.3.1), encoded by peg.1261.
- ATP + L-Aspartate + H+ <=> ADP + 4-Phospho-L-aspartate in the cytosol. ATP:L-aspartate 4-phosphotransferase (EC 2.7.2.4), encoded by (peg.2608) or (peg.1322).
- NADPH + 4-Phospho-L-aspartate => NADP + Phosphate + L-Aspartate4-semialdehyde in the cytosol. L-Aspartate-4-semialdehyde:NADP+ oxidoreductase (phosphorylating) (EC 1.2.1.11), encoded by peg.1323.

Genes: peg.1260, peg.1261, peg.2608, peg.1322, peg.1323

Subsystem: Threonine and Homoserine Biosynthesis